community_bif_fab (SophiaSantos/DesignOptimizationMicrobialCommunities): Transport (part 1 of 3)
Organism: an organism or community that the file does not name
327 reactions.
The model file names no subsystems; reactions are grouped by the subsystem or pathway that their identifiers have in BiGG, VMH, KEGG or MetaCyc, so a group may be only a fragment of its pathway.

1. COBALT2tpp (iBif452) (COBALT2tpp_iBif452)
   Co2+_Co (iBif452) [extra Cellular (iBif452)] -> Co2+_Co (iBif452) [cytosol (iBif452)]

2. EX 4ahmmp e (iBif452) (EX_4ahmmp_e_iBif452)
   4-Amino-5-hydroxymethyl-2-methylpyrimidine_C6H9N3O (iBif452) [extra Cellular (iBif452)] <-> 4-Amino-5-hydroxymethyl-2-methylpyrimidine_C6H9N3O (pool) [common pool]

3. NI2tpp (iBif452) (NI2tpp_iBif452)
   nickel_ (iBif452) [extra Cellular (iBif452)] -> nickel_ (iBif452) [cytosol (iBif452)]

4. EX glu D e (iBif452) (EX_glu__D_e_iBif452)
   L-Glutamate_C5H9NO4 (iBif452) [extra Cellular (iBif452)] <-> L-Glutamate_C5H9NO4 (pool) [common pool]

5. GLYCtpp (iBif452) (GLYCtpp_iBif452)
   Glycerol_C3H8O3 (iBif452) [cytosol (iBif452)] <-> Glycerol_C3H8O3 (iBif452) [extra Cellular (iBif452)]

6. EX glyc e (iBif452) (EX_glyc_e_iBif452)
   Glycerol_C3H8O3 (iBif452) [extra Cellular (iBif452)] <-> Glycerol_C3H8O3 (pool) [common pool]

7. EX ser L e (iBif452) (EX_ser__L_e_iBif452)
   L-Serine_C3H7NO3 (iBif452) [extra Cellular (iBif452)] <-> L-Serine_C3H7NO3 (pool) [common pool]

8. EX ser L e (iFap484) (EX_ser__L_e_iFap484)
   L-Serine_C3H7NO3 (iFap484) [extra Cellular (iFap484)] <-> L-Serine_C3H7NO3 (pool) [common pool]

9. EX malthx e (iBif452) (EX_malthx_e_iBif452)
   Maltohexaose_C36H62O31 (iBif452) [extra Cellular (iBif452)] <-> Maltohexaose_C36H62O31 (pool) [common pool]

10. EX malthx e (iFap484) (EX_malthx_e_iFap484)
   Maltohexaose_C36H62O31 (iFap484) [extra Cellular (iFap484)] <-> Maltohexaose_C36H62O31 (pool) [common pool]

11. EX pi e (iBif452) (EX_pi_e_iBif452)
   Phosphate_H3O4P (iBif452) [extra Cellular (iBif452)] <-> Phosphate_H3O4P (pool) [common pool]

12. EX pi e (iFap484) (EX_pi_e_iFap484)
   Phosphate_H3O4P (iFap484) [extra Cellular (iFap484)] <-> Phosphate_H3O4P (pool) [common pool]

13. EX gcald e (iBif452) (EX_gcald_e_iBif452)
   Glycolaldehyde_C2H4O2 (iBif452) [extra Cellular (iBif452)] <-> Glycolaldehyde_C2H4O2 (pool) [common pool]

14. EX gcald e (iFap484) (EX_gcald_e_iFap484)
   Glycolaldehyde_C2H4O2 (iFap484) [extra Cellular (iFap484)] <-> Glycolaldehyde_C2H4O2 (pool) [common pool]

15. EX xan e (iBif452) (EX_xan_e_iBif452)
   Xanthine_C5H4N4O2 (iBif452) [extra Cellular (iBif452)] <-> Xanthine_C5H4N4O2 (pool) [common pool]

16. EX xan e (iFap484) (EX_xan_e_iFap484)
   Xanthine_C5H4N4O2 (iFap484) [extra Cellular (iFap484)] <-> Xanthine_C5H4N4O2 (pool) [common pool]

17. CO2tpp (iBif452) (CO2tpp_iBif452)
   CO2_CO2 (iBif452) [cytosol (iBif452)] -> CO2_CO2 (iBif452) [extra Cellular (iBif452)] Closed in the default model.

18. EX co2 e (iBif452) (EX_co2_e_iBif452)
   CO2_CO2 (iBif452) [extra Cellular (iBif452)] <-> CO2_CO2 (pool) [common pool]

19. EX co2 e (iFap484) (EX_co2_e_iFap484)
   CO2_CO2 (iFap484) [extra Cellular (iFap484)] <-> CO2_CO2 (pool) [common pool]

20. EX met L e (iBif452) (EX_met__L_e_iBif452)
   L-Methionine_C5H11NO2S (iBif452) [extra Cellular (iBif452)] <-> L-Methionine_C5H11NO2S (pool) [common pool]

21. EX met L e (iFap484) (EX_met__L_e_iFap484)
   L-Methionine_C5H11NO2S (iFap484) [extra Cellular (iFap484)] <-> L-Methionine_C5H11NO2S (pool) [common pool]

22. EX glc D e (iBif452) (EX_glc__D_e_iBif452)
   D-Glucose_C6H12O6 (iBif452) [extra Cellular (iBif452)] <-> D-Glucose_C6H12O6 (pool) [common pool]

23. EX glc D e (iFap484) (EX_glc__D_e_iFap484)
   D-Glucose_C6H12O6 (iFap484) [extra Cellular (iFap484)] <-> D-Glucose_C6H12O6 (pool) [common pool]

24. EX glyald e (iBif452) (EX_glyald_e_iBif452)
   D-Glyceraldehyde_C3H6O3 (iBif452) [extra Cellular (iBif452)] <-> D-Glyceraldehyde_C3H6O3 (pool) [common pool]

25. EX urea e (iBif452) (EX_urea_e_iBif452)
   Urea_CH4N2O (iBif452) [extra Cellular (iBif452)] <-> Urea_CH4N2O (pool) [common pool]

26. UREAtpp (iBif452) (UREAtpp_iBif452)
   Urea_CH4N2O (iBif452) [extra Cellular (iBif452)] <-> Urea_CH4N2O (iBif452) [cytosol (iBif452)]

27. EX malt e (iBif452) (EX_malt_e_iBif452)
   Maltose_C12H22O11 (iBif452) [extra Cellular (iBif452)] <-> Maltose_C12H22O11 (pool) [common pool]

28. EX malt e (iFap484) (EX_malt_e_iFap484)
   Maltose_C12H22O11 (iFap484) [extra Cellular (iFap484)] <-> Maltose_C12H22O11 (pool) [common pool]

29. GLCabcpp (iBif452) (GLCabcpp_iBif452)
   D-Glucose_C6H12O6 (iBif452) [extra Cellular (iBif452)] + Phosphoenolpyruvate_C3H5O6P (iBif452) [cytosol (iBif452)] -> D-Glucose 6-phosphate_C6H13O9P (iBif452) [cytosol (iBif452)] + Pyruvate_C3H4O3 (iBif452) [cytosol (iBif452)]

30. EX pro L e (iBif452) (EX_pro__L_e_iBif452)
   L-Proline_C5H9NO2 (iBif452) [extra Cellular (iBif452)] <-> L-Proline_C5H9NO2 (pool) [common pool]

31. EX pro L e (iFap484) (EX_pro__L_e_iFap484)
   L-Proline_C5H9NO2 (iFap484) [extra Cellular (iFap484)] <-> L-Proline_C5H9NO2 (pool) [common pool]

32. EX maltttr e (iBif452) (EX_maltttr_e_iBif452)
   Maltotetraose_C24H42O21 (iBif452) [extra Cellular (iBif452)] <-> Maltotetraose_C24H42O21 (pool) [common pool]

33. EX maltttr e (iFap484) (EX_maltttr_e_iFap484)
   Maltotetraose_C24H42O21 (iFap484) [extra Cellular (iFap484)] <-> Maltotetraose_C24H42O21 (pool) [common pool]

34. ACMUMptspp (iBif452) (ACMUMptspp_iBif452)
   Phosphoenolpyruvate_C3H5O6P (iBif452) [cytosol (iBif452)] + N-Acetylmuramate_C11H19NO8 (iBif452) [extra Cellular (iBif452)] -> Pyruvate_C3H4O3 (iBif452) [cytosol (iBif452)] + N-acetylmuramate 6-phosphate_C11H17NO11P (iBif452) [cytosol (iBif452)]

35. NACtex1 (iBif452) (NACtex1_iBif452)
   Nicotinate_C6H5NO2 (iBif452) [cytosol (iBif452)] <-> Nicotinate_C6H5NO2 (iBif452) [extra Cellular (iBif452)]

36. EX nac e (iBif452) (EX_nac_e_iBif452)
   Nicotinate_C6H5NO2 (iBif452) [extra Cellular (iBif452)] <-> Nicotinate_C6H5NO2 (pool) [common pool]

37. EX nac e (iFap484) (EX_nac_e_iFap484)
   Nicotinate_C6H5NO2 (iFap484) [extra Cellular (iFap484)] <-> Nicotinate_C6H5NO2 (pool) [common pool]

38. EX thr L e (iBif452) (EX_thr__L_e_iBif452)
   L-Threonine_C4H9NO3 (iBif452) [extra Cellular (iBif452)] <-> L-Threonine_C4H9NO3 (pool) [common pool]

39. EX thr L e (iFap484) (EX_thr__L_e_iFap484)
   L-Threonine_C4H9NO3 (iFap484) [extra Cellular (iFap484)] <-> L-Threonine_C4H9NO3 (pool) [common pool]

40. EX nh4 e (iBif452) (EX_nh4_e_iBif452)
   Ammonium_H3N (iBif452) [extra Cellular (iBif452)] <-> Ammonium_H3N (pool) [common pool]

41. EX nh4 e (iFap484) (EX_nh4_e_iFap484)
   Ammonium_H3N (iFap484) [extra Cellular (iFap484)] <-> Ammonium_H3N (pool) [common pool]

42. EX m710 (iBif452) (EX_m710_iBif452)
   coprogen_C35H52N6O13Fe (iBif452) [extra Cellular (iBif452)] <-> coprogen_C35H52N6O13Fe (pool) [common pool]

43. EX m710 (iFap484) (EX_m710_iFap484)
   tungstate_O4W1 (iFap484) [extra Cellular (iFap484)] <-> coprogen_C35H52N6O13Fe (pool) [common pool]

44. EX lcts e (iBif452) (EX_lcts_e_iBif452)
   Lactose_C12H22O11 (iBif452) [extra Cellular (iBif452)] <-> Lactose_C12H22O11 (pool) [common pool]

45. EX lcts e (iFap484) (EX_lcts_e_iFap484)
   Lactose_C12H22O11 (iFap484) [extra Cellular (iFap484)] <-> Lactose_C12H22O11 (pool) [common pool]

46. H2Stex (iBif452) (H2Stex_iBif452)
   Hydrogen sulfide_H2S (iBif452) [extra Cellular (iBif452)] <-> Hydrogen sulfide_H2S (iBif452) [cytosol (iBif452)]

47. EX leu L e (iBif452) (EX_leu__L_e_iBif452)
   L-Leucine_C6H13NO2 (iBif452) [extra Cellular (iBif452)] <-> L-Leucine_C6H13NO2 (pool) [common pool]

48. EX leu L e (iFap484) (EX_leu__L_e_iFap484)
   L-Leucine_C6H13NO2 (iFap484) [extra Cellular (iFap484)] <-> L-Leucine_C6H13NO2 (pool) [common pool]

49. EX m720 (iBif452) (EX_m720_iBif452)
   Fe3+_Fe (iBif452) [extra Cellular (iBif452)] <-> Fe3+_Fe (pool) [common pool]

50. EX mg2 e (iBif452) (EX_mg2_e_iBif452)
   magnesium_Mg (iBif452) [extra Cellular (iBif452)] <-> magnesium_Mg (pool) [common pool]

51. EX cellb e (iBif452) (EX_cellb_e_iBif452)
   Cellobiose_C12H22O11 (iBif452) [extra Cellular (iBif452)] <-> Cellobiose_C12H22O11 (pool) [common pool]

52. EX fe2 e (iBif452) (EX_fe2_e_iBif452)
   Fe2+_Fe (iBif452) [extra Cellular (iBif452)] <-> Fe2+_Fe (pool) [common pool]

53. EX fe2 e (iFap484) (EX_fe2_e_iFap484)
   Fe2+_Fe (iFap484) [extra Cellular (iFap484)] <-> Fe2+_Fe (pool) [common pool]

54. EX cynt e (iBif452) (EX_cynt_e_iBif452)
   Cyanate_CNO (iBif452) [extra Cellular (iBif452)] <-> Cyanate_CNO (pool) [common pool]

55. EX ni2 e (iBif452) (EX_ni2_e_iBif452)
   nickel_ (iBif452) [extra Cellular (iBif452)] <-> nickel_ (pool) [common pool]

56. EX m629 (iBif452) (EX_m629_iBif452)
   L-Arabinose_C5H10O5 (iBif452) [extra Cellular (iBif452)] <-> L-Arabinose_C5H10O5 (pool) [common pool]

57. NH4tpp (iBif452) (NH4tpp_iBif452)
   Ammonium_H3N (iBif452) [extra Cellular (iBif452)] <-> Ammonium_H3N (iBif452) [cytosol (iBif452)]

58. EX k e (iBif452) (EX_k_e_iBif452)
   potassium_K (iBif452) [extra Cellular (iBif452)] <-> potassium_K (pool) [common pool]

59. EX k e (iFap484) (EX_k_e_iFap484)
   potassium_K (iFap484) [extra Cellular (iFap484)] <-> potassium_K (pool) [common pool]

60. EX m653 (iBif452) (EX_m653_iBif452)
   Maltotriose_C18H32O16 (iBif452) [extra Cellular (iBif452)] <-> Maltotriose_C18H32O16 (pool) [common pool]

61. EX m645 (iBif452) (EX_m645_iBif452)
   1,4-alpha-D-glucan_C36H62O31 (iBif452) [extra Cellular (iBif452)] <-> 1,4-alpha-D-glucan_C36H62O31 (pool) [common pool]

62. EX m767 (iBif452) (EX_m767_iBif452)
   Calcium_Ca (iBif452) [extra Cellular (iBif452)] <-> Calcium_Ca (pool) [common pool]

63. EX ca2 e (iFap484) (EX_ca2_e_iFap484)
   Calcium_Ca (iFap484) [extra Cellular (iFap484)] <-> Calcium_Ca (pool) [common pool]

64. EX m647 (iBif452) (EX_m647_iBif452)
   Maltopentaose_C30H52O26 (iBif452) [extra Cellular (iBif452)] <-> Maltopentaose_C30H52O26 (pool) [common pool]

65. EX h2s e (iBif452) (EX_h2s_e_iBif452)
   Hydrogen sulfide_H2S (iBif452) [extra Cellular (iBif452)] <-> Hydrogen sulfide_H2S (pool) [common pool]

66. EX h2s e (iFap484) (EX_h2s_e_iFap484)
   Hydrogen sulfide_H2S (iFap484) [extra Cellular (iFap484)] <-> Hydrogen sulfide_H2S (pool) [common pool]

67. EX m670 (iBif452) (EX_m670_iBif452)
   psicoselysine_C12H25N2O7 (iBif452) [extra Cellular (iBif452)] <-> psicoselysine_C12H25N2O7 (pool) [common pool]

68. EX gal e (iBif452) (EX_gal_e_iBif452)
   D-Galactose_C6H12O6 (iBif452) [extra Cellular (iBif452)] <-> D-Galactose_C6H12O6 (pool) [common pool]

69. EX gal e (iFap484) (EX_gal_e_iFap484)
   D-Galactose_C6H12O6 (iFap484) [extra Cellular (iFap484)] <-> D-Galactose_C6H12O6 (pool) [common pool]

70. GLYALDtpp (iBif452) (GLYALDtpp_iBif452)
   D-Glyceraldehyde_C3H6O3 (iBif452) [extra Cellular (iBif452)] <-> D-Glyceraldehyde_C3H6O3 (iBif452) [cytosol (iBif452)]

71. EX stys e (iBif452) (EX_stys_e_iBif452)
   Stachyose_C24H42O21 (iBif452) [extra Cellular (iBif452)] <-> Stachyose_C24H42O21 (pool) [common pool]

72. EX gln L e (iBif452) (EX_gln__L_e_iBif452)
   L-Glutamine_C5H10N2O3 (iBif452) [extra Cellular (iBif452)] <-> L-Glutamine_C5H10N2O3 (pool) [common pool]

73. EX gln L e (iFap484) (EX_gln__L_e_iFap484)
   L-Glutamine_C5H10N2O3 (iFap484) [extra Cellular (iFap484)] <-> L-Glutamine_C5H10N2O3 (pool) [common pool]

74. EX arg L e (iBif452) (EX_arg__L_e_iBif452)
   L-Arginine_C6H14N4O2 (iBif452) [extra Cellular (iBif452)] <-> L-Arginine_C6H14N4O2 (pool) [common pool]

75. EX ura e (iBif452) (EX_ura_e_iBif452)
   Uracil_C4H4N2O2 (iBif452) [extra Cellular (iBif452)] <-> Uracil_C4H4N2O2 (pool) [common pool]

76. EX ura e (iFap484) (EX_ura_e_iFap484)
   Uracil_C4H4N2O2 (iFap484) [extra Cellular (iFap484)] <-> Uracil_C4H4N2O2 (pool) [common pool]

77. EX raffin e (iBif452) (EX_raffin_e_iBif452)
   Raffinose_C18H32O16 (iBif452) [extra Cellular (iBif452)] <-> Raffinose_C18H32O16 (pool) [common pool]

78. EX val L e (iBif452) (EX_val__L_e_iBif452)
   L-Valine_C5H11NO2 (iBif452) [extra Cellular (iBif452)] <-> L-Valine_C5H11NO2 (pool) [common pool]

79. EX val L e (iFap484) (EX_val__L_e_iFap484)
   L-Valine_C5H11NO2 (iFap484) [extra Cellular (iFap484)] <-> L-Valine_C5H11NO2 (pool) [common pool]

80. EX arbtn fe3 e (iBif452) (EX_arbtn_fe3_e_iBif452)
   Aerobactin_C22H36N4O13 (iBif452) [extra Cellular (iBif452)] <-> Aerobactin_C22H36N4O13 (pool) [common pool]

81. EX arbtn fe3 e (iFap484) (EX_arbtn_fe3_e_iFap484)
   Aerobactin_C22H36N4O13 (iFap484) [extra Cellular (iFap484)] <-> Aerobactin_C22H36N4O13 (pool) [common pool]

82. MG2tpp (iBif452) (MG2tpp_iBif452)
   magnesium_Mg (iBif452) [extra Cellular (iBif452)] -> magnesium_Mg (iBif452) [cytosol (iBif452)]

83. EX ile L e (iBif452) (EX_ile__L_e_iBif452)
   L-Isoleucine_C6H13NO2 (iBif452) [extra Cellular (iBif452)] <-> L-Isoleucine_C6H13NO2 (pool) [common pool]

84. EX ile L e (iFap484) (EX_ile__L_e_iFap484)
   L-Isoleucine_C6H13NO2 (iFap484) [extra Cellular (iFap484)] <-> L-Isoleucine_C6H13NO2 (pool) [common pool]

85. EX adn e (iBif452) (EX_adn_e_iBif452)
   Adenosine_C10H13N5O4 (iBif452) [extra Cellular (iBif452)] <-> Adenosine_C10H13N5O4 (pool) [common pool]

86. EX cys D e (iBif452) (EX_cys__D_e_iBif452)
   L-Cysteine_C3H7NO2S (iBif452) [extra Cellular (iBif452)] <-> L-Cysteine_C3H7NO2S (pool) [common pool]

87. EX cys D e (iFap484) (EX_cys__D_e_iFap484)
   L-Cysteine_C3H7NO2S (iFap484) [extra Cellular (iFap484)] <-> L-Cysteine_C3H7NO2S (pool) [common pool]

88. EX orot e (iBif452) (EX_orot_e_iBif452)
   Orotate_C5H4N2O4 (iBif452) [extra Cellular (iBif452)] <-> Orotate_C5H4N2O4 (pool) [common pool]

89. EX m26 (iFap484) (EX_m26_iFap484)
   L-Lactate_C3H5O3 (iFap484) [extra Cellular (iFap484)] <-> L-Lactate_C3H5O3 (pool) [common pool]

90. ACGAtex (iFap484) (ACGAtex_iFap484)
   N-Acetyl-D-glucosamine_C8H15NO6 (iFap484) [boundary (iFap484)] <-> N-Acetyl-D-glucosamine_C8H15NO6 (iFap484) [extra Cellular (iFap484)]

91. ACGAptspp (iFap484) (ACGAptspp_iFap484)
   Phosphoenolpyruvate_C3H5O6P (iFap484) [cytosol (iFap484)] + N-Acetyl-D-glucosamine_C8H15NO6 (iFap484) [extra Cellular (iFap484)] -> N-Acetyl-D-glucosamine 6-phosphate_C8H16NO9P (iFap484) [cytosol (iFap484)] + Pyruvate_C3H4O3 (iFap484) [cytosol (iFap484)]

92. ACGAabcpp (iFap484) (ACGAabcpp_iFap484)
   H2O_H2O (iFap484) [cytosol (iFap484)] + ATP_C10H16N5O13P3 (iFap484) [cytosol (iFap484)] + N-Acetyl-D-glucosamine_C8H15NO6 (iFap484) [extra Cellular (iFap484)] -> H+_ (iFap484) [cytosol (iFap484)] + N-Acetyl-D-glucosamine_C8H15NO6 (iFap484) [cytosol (iFap484)] + Phosphate_H3O4P (iFap484) [cytosol (iFap484)] + ADP_C10H15N5O10P2 (iFap484) [cytosol (iFap484)]

93. ATPS4rpp (iFap484) (ATPS4rpp_iFap484)
   4 H+_ (iFap484) [extra Cellular (iFap484)] + Phosphate_H3O4P (iFap484) [cytosol (iFap484)] + ADP_C10H15N5O10P2 (iFap484) [cytosol (iFap484)] -> H2O_H2O (iFap484) [cytosol (iFap484)] + 3 H+_ (iFap484) [cytosol (iFap484)] + ATP_C10H16N5O13P3 (iFap484) [cytosol (iFap484)] Closed in the default model.

94. LACabc (iFap484) (LACabc_iFap484)
   Lactose_C12H22O11 (iFap484) [extra Cellular (iFap484)] + H2O_H2O (iFap484) [cytosol (iFap484)] + ATP_C10H16N5O13P3 (iFap484) [cytosol (iFap484)] -> Lactose_C12H22O11 (iFap484) [cytosol (iFap484)] + H+_ (iFap484) [cytosol (iFap484)] + Phosphate_H3O4P (iFap484) [cytosol (iFap484)] + ADP_C10H15N5O10P2 (iFap484) [cytosol (iFap484)]

95. LACt2rpp (iFap484) (LACt2rpp_iFap484)
   H+_ (iFap484) [extra Cellular (iFap484)] + L-Lactate_C3H5O3 (iFap484) [extra Cellular (iFap484)] <-> H+_ (iFap484) [cytosol (iFap484)] + L-Lactate_C3H5O3 (iFap484) [cytosol (iFap484)]

96. FORtppi (iFap484) (FORtppi_iFap484)
   H+_ (iFap484) [cytosol (iFap484)] + Formate_CH2O2 (iFap484) [cytosol (iFap484)] -> Formate_CH2O2 (iFap484) [extra Cellular (iFap484)] + H+_ (iFap484) [extra Cellular (iFap484)]

97. EX for e (iFap484) (EX_for_e_iFap484)
   Formate_CH2O2 (iFap484) [extra Cellular (iFap484)] <-> Formate_CH2O2 (pool) [common pool]

98. EX for e (iBif452) (EX_for_e_iBif452)
   Formate_CH2O2 (iBif452) [extra Cellular (iBif452)] <-> Formate_CH2O2 (pool) [common pool]

99. CPGNUtpp (iFap484) (CPGNUtpp_iFap484)
   H+_ (iFap484) [extra Cellular (iFap484)] + coprogen unloaded (no Fe(III))_C35H52N6O13 (iFap484) [cytosol (iFap484)] -> H+_ (iFap484) [cytosol (iFap484)] + coprogen unloaded (no Fe(III))_C35H52N6O13 (iFap484) [extra Cellular (iFap484)]

100. Ex Butyrate 1 (iFap484) (Ex_Butyrate_1_iFap484)
   H+_ (iFap484) [cytosol (iFap484)] + Butyrate_C4H8O2 (iFap484) [cytosol (iFap484)] -> H+_ (iFap484) [extra Cellular (iFap484)] + Butyrate_C4H8O2 (iFap484) [extra Cellular (iFap484)]

101. EX but e (iFap484) (EX_but_e_iFap484)
   Butyrate_C4H8O2 (iFap484) [extra Cellular (iFap484)] <-> Butyrate_C4H8O2 (pool) [common pool]

102. LEUt4pp (iFap484) (LEUt4pp_iFap484)
   H+_ (iFap484) [extra Cellular (iFap484)] + L-Leucine_C6H13NO2 (iFap484) [cytosol (iFap484)] -> H+_ (iFap484) [cytosol (iFap484)] + L-Leucine_C6H13NO2 (iFap484) [extra Cellular (iFap484)]

103. LEUabcpp (iFap484) (LEUabcpp_iFap484)
   H2O_H2O (iFap484) [cytosol (iFap484)] + L-Leucine_C6H13NO2 (iFap484) [extra Cellular (iFap484)] + ATP_C10H16N5O13P3 (iFap484) [cytosol (iFap484)] -> H+_ (iFap484) [cytosol (iFap484)] + L-Leucine_C6H13NO2 (iFap484) [cytosol (iFap484)] + Phosphate_H3O4P (iFap484) [cytosol (iFap484)] + ADP_C10H15N5O10P2 (iFap484) [cytosol (iFap484)]

104. PSCLYSt2pp (iFap484) (PSCLYSt2pp_iFap484)
   H+_ (iFap484) [extra Cellular (iFap484)] + psicoselysine_C12H25N2O7 (iFap484) [extra Cellular (iFap484)] -> H+_ (iFap484) [cytosol (iFap484)] + psicoselysine_C12H25N2O7 (iFap484) [cytosol (iFap484)]

105. FACOAL161t2pp (iFap484) (FACOAL161t2pp_iFap484)
   Coenzyme A_C21H36N7O16P3S (iFap484) [cytosol (iFap484)] + H+_ (iFap484) [extra Cellular (iFap484)] + ATP_C10H16N5O13P3 (iFap484) [cytosol (iFap484)] + Hexadecenoate (n-C16:1)_C16H29O2 (iFap484) [extra Cellular (iFap484)] -> AMP_C10H14N5O7P (iFap484) [cytosol (iFap484)] + H+_ (iFap484) [cytosol (iFap484)] + Hexadecenoyl-CoA (n-C16:1CoA)_C37H60N7O17P3S (iFap484) [cytosol (iFap484)] + Diphosphate_H4O7P2 (iFap484) [cytosol (iFap484)]

106. GLCptspp (iFap484) (GLCptspp_iFap484)
   D-Glucose_C6H12O6 (iFap484) [extra Cellular (iFap484)] + H+_ (iFap484) [extra Cellular (iFap484)] -> D-Glucose_C6H12O6 (iFap484) [cytosol (iFap484)] + H+_ (iFap484) [cytosol (iFap484)]

107. FACOAL60t2pp (iFap484) (FACOAL60t2pp_iFap484)
   Coenzyme A_C21H36N7O16P3S (iFap484) [cytosol (iFap484)] + H+_ (iFap484) [extra Cellular (iFap484)] + ATP_C10H16N5O13P3 (iFap484) [cytosol (iFap484)] + Hexanoate (n-C6:0)_C6H12O2 (iFap484) [extra Cellular (iFap484)] -> AMP_C10H14N5O7P (iFap484) [cytosol (iFap484)] + H+_ (iFap484) [cytosol (iFap484)] + Diphosphate_H4O7P2 (iFap484) [cytosol (iFap484)] + Hexanoyl-CoA (n-C6:0CoA)_C27H46N7O17P3S (iFap484) [cytosol (iFap484)]

108. XANt2pp (iFap484) (XANt2pp_iFap484)
   H+_ (iFap484) [extra Cellular (iFap484)] + Xanthine_C5H4N4O2 (iFap484) [extra Cellular (iFap484)] -> Xanthine_C5H4N4O2 (iFap484) [cytosol (iFap484)] + H+_ (iFap484) [cytosol (iFap484)] Closed in the default model.

109. VALt4pp (iFap484) (VALt4pp_iFap484)
   L-Valine_C5H11NO2 (iFap484) [cytosol (iFap484)] + H+_ (iFap484) [extra Cellular (iFap484)] -> H+_ (iFap484) [cytosol (iFap484)] + L-Valine_C5H11NO2 (iFap484) [extra Cellular (iFap484)]

110. VALabcpp (iFap484) (VALabcpp_iFap484)
   H2O_H2O (iFap484) [cytosol (iFap484)] + L-Valine_C5H11NO2 (iFap484) [extra Cellular (iFap484)] + ATP_C10H16N5O13P3 (iFap484) [cytosol (iFap484)] -> H+_ (iFap484) [cytosol (iFap484)] + L-Valine_C5H11NO2 (iFap484) [cytosol (iFap484)] + Phosphate_H3O4P (iFap484) [cytosol (iFap484)] + ADP_C10H15N5O10P2 (iFap484) [cytosol (iFap484)]

111. FACOAL160t2pp (iFap484) (FACOAL160t2pp_iFap484)
   Hexadecanoate (n-C16:0)_C16H32O2 (iFap484) [extra Cellular (iFap484)] + Coenzyme A_C21H36N7O16P3S (iFap484) [cytosol (iFap484)] + H+_ (iFap484) [extra Cellular (iFap484)] + ATP_C10H16N5O13P3 (iFap484) [cytosol (iFap484)] -> AMP_C10H14N5O7P (iFap484) [cytosol (iFap484)] + H+_ (iFap484) [cytosol (iFap484)] + Palmitoyl-CoA (n-C16:0CoA)_C37H66N7O17P3S (iFap484) [cytosol (iFap484)] + Diphosphate_H4O7P2 (iFap484) [cytosol (iFap484)]

112. FECRMUtpp (iFap484) (FECRMUtpp_iFap484)
   Ferrichrome minus Fe(III)_C27H42N9O12 (iFap484) [cytosol (iFap484)] + H+_ (iFap484) [extra Cellular (iFap484)] -> H+_ (iFap484) [cytosol (iFap484)] + Ferrichrome minus Fe(III)_C27H42N9O12 (iFap484) [extra Cellular (iFap484)]

113. FEOXAMUtpp (iFap484) (FEOXAMUtpp_iFap484)
   H+_ (iFap484) [extra Cellular (iFap484)] + ferroxamine minus Fe(3)_C25H46N6O8 (iFap484) [cytosol (iFap484)] -> H+_ (iFap484) [cytosol (iFap484)] + ferroxamine minus Fe(3)_C25H46N6O8 (iFap484) [extra Cellular (iFap484)]

114. Kt3pp (iFap484) (Kt3pp_iFap484)
   H+_ (iFap484) [extra Cellular (iFap484)] + potassium_K (iFap484) [extra Cellular (iFap484)] -> H+_ (iFap484) [cytosol (iFap484)] + potassium_K (iFap484) [cytosol (iFap484)] Closed in the default model.

115. FACOAL140t2pp (iFap484) (FACOAL140t2pp_iFap484)
   Coenzyme A_C21H36N7O16P3S (iFap484) [cytosol (iFap484)] + tetradecanoate (n-C14:0)_C14H28O2 (iFap484) [extra Cellular (iFap484)] + H+_ (iFap484) [extra Cellular (iFap484)] + ATP_C10H16N5O13P3 (iFap484) [cytosol (iFap484)] -> AMP_C10H14N5O7P (iFap484) [cytosol (iFap484)] + H+_ (iFap484) [cytosol (iFap484)] + Tetradecanoyl-CoA (n-C14:0CoA)_C35H62N7O17P3S (iFap484) [cytosol (iFap484)] + Diphosphate_H4O7P2 (iFap484) [cytosol (iFap484)]

116. FACOAL120t2pp (iFap484) (FACOAL120t2pp_iFap484)
   Coenzyme A_C21H36N7O16P3S (iFap484) [cytosol (iFap484)] + H+_ (iFap484) [extra Cellular (iFap484)] + ATP_C10H16N5O13P3 (iFap484) [cytosol (iFap484)] + Dodecanoate (n-C12:0)_C12H24O2 (iFap484) [extra Cellular (iFap484)] -> AMP_C10H14N5O7P (iFap484) [cytosol (iFap484)] + H+_ (iFap484) [cytosol (iFap484)] + Dodecanoyl-CoA (n-C12:0CoA)_C33H58N7O17P3S (iFap484) [cytosol (iFap484)] + Diphosphate_H4O7P2 (iFap484) [cytosol (iFap484)]

117. MELIBt2pp (iFap484) (MELIBt2pp_iFap484)
   H+_ (iFap484) [extra Cellular (iFap484)] + Melibiose_C12H22O11 (iFap484) [extra Cellular (iFap484)] -> H+_ (iFap484) [cytosol (iFap484)] + Melibiose_C12H22O11 (iFap484) [cytosol (iFap484)]

118. ILEt4pp (iFap484) (ILEt4pp_iFap484)
   H+_ (iFap484) [extra Cellular (iFap484)] + L-Isoleucine_C6H13NO2 (iFap484) [cytosol (iFap484)] -> H+_ (iFap484) [cytosol (iFap484)] + L-Isoleucine_C6H13NO2 (iFap484) [extra Cellular (iFap484)]

119. ILEabcpp (iFap484) (ILEabcpp_iFap484)
   H2O_H2O (iFap484) [cytosol (iFap484)] + ATP_C10H16N5O13P3 (iFap484) [cytosol (iFap484)] + L-Isoleucine_C6H13NO2 (iFap484) [extra Cellular (iFap484)] -> H+_ (iFap484) [cytosol (iFap484)] + L-Isoleucine_C6H13NO2 (iFap484) [cytosol (iFap484)] + Phosphate_H3O4P (iFap484) [cytosol (iFap484)] + ADP_C10H15N5O10P2 (iFap484) [cytosol (iFap484)]

120. FACOAL141t2pp (iFap484) (FACOAL141t2pp_iFap484)
   Coenzyme A_C21H36N7O16P3S (iFap484) [cytosol (iFap484)] + H+_ (iFap484) [extra Cellular (iFap484)] + ATP_C10H16N5O13P3 (iFap484) [cytosol (iFap484)] + tetradecenoate (n-C14:1)_C14H25O2 (iFap484) [extra Cellular (iFap484)] -> AMP_C10H14N5O7P (iFap484) [cytosol (iFap484)] + H+_ (iFap484) [cytosol (iFap484)] + Tetradecenoyl-CoA (n-C14:1CoA)_C35H56N7O17P3S (iFap484) [cytosol (iFap484)] + Diphosphate_H4O7P2 (iFap484) [cytosol (iFap484)]

121. ALAt2pp (iFap484) (ALAt2pp_iFap484)
   L-Alanine_C3H7NO2 (iFap484) [extra Cellular (iFap484)] + H+_ (iFap484) [extra Cellular (iFap484)] -> L-Alanine_C3H7NO2 (iFap484) [cytosol (iFap484)] + H+_ (iFap484) [cytosol (iFap484)]

122. FACOAL80t2pp (iFap484) (FACOAL80t2pp_iFap484)
   octanoate (n-C8:0)_C8H16O2 (iFap484) [extra Cellular (iFap484)] + Coenzyme A_C21H36N7O16P3S (iFap484) [cytosol (iFap484)] + H+_ (iFap484) [extra Cellular (iFap484)] + ATP_C10H16N5O13P3 (iFap484) [cytosol (iFap484)] -> AMP_C10H14N5O7P (iFap484) [cytosol (iFap484)] + H+_ (iFap484) [cytosol (iFap484)] + Diphosphate_H4O7P2 (iFap484) [cytosol (iFap484)] + Octanoyl-CoA (n-C8:0CoA)_C29H50N7O17P3S (iFap484) [cytosol (iFap484)]

123. ARBTNtpp (iFap484) (ARBTNtpp_iFap484)
   aerobactin minus Fe3_C22H33N4O13 (iFap484) [cytosol (iFap484)] + H+_ (iFap484) [extra Cellular (iFap484)] -> aerobactin minus Fe3_C22H33N4O13 (iFap484) [extra Cellular (iFap484)] + H+_ (iFap484) [cytosol (iFap484)]

124. EX m718 (iFap484) (EX_m718_iFap484)
   aerobactin minus Fe3_C22H33N4O13 (iFap484) [extra Cellular (iFap484)] <-> aerobactin minus Fe3_C22H33N4O13 (pool) [common pool]

125. FACOAL180t2pp (iFap484) (FACOAL180t2pp_iFap484)
   Coenzyme A_C21H36N7O16P3S (iFap484) [cytosol (iFap484)] + H+_ (iFap484) [extra Cellular (iFap484)] + ATP_C10H16N5O13P3 (iFap484) [cytosol (iFap484)] + octadecanoate (n-C18:0)_C18H36O2 (iFap484) [extra Cellular (iFap484)] -> AMP_C10H14N5O7P (iFap484) [cytosol (iFap484)] + H+_ (iFap484) [cytosol (iFap484)] + Diphosphate_H4O7P2 (iFap484) [cytosol (iFap484)] + Stearoyl-CoA (n-C18:0CoA)_C39H70N7O17P3S (iFap484) [cytosol (iFap484)]

126. NAt3 2pp (iFap484) (NAt3_2pp_iFap484)
   2 H+_ (iFap484) [extra Cellular (iFap484)] + Sodium_Na (iFap484) [cytosol (iFap484)] -> 2 H+_ (iFap484) [cytosol (iFap484)] + Sodium_Na (iFap484) [extra Cellular (iFap484)]

127. CAt6pp (iFap484) (CAt6pp_iFap484)
   Sodium_Na (iFap484) [extra Cellular (iFap484)] + Calcium_Ca (iFap484) [cytosol (iFap484)] <-> Calcium_Ca (iFap484) [extra Cellular (iFap484)] + Sodium_Na (iFap484) [cytosol (iFap484)]

128. EX na1 e (iFap484) (EX_na1_e_iFap484)
   Sodium_Na (iFap484) [extra Cellular (iFap484)] <-> Sodium_Na (pool) [common pool]

129. EX na1 e (iBif452) (EX_na1_e_iBif452)
   Sodium_Na (iBif452) [extra Cellular (iBif452)] <-> Sodium_Na (pool) [common pool]

130. ALAt4pp (iFap484) (ALAt4pp_iFap484)
   L-Alanine_C3H7NO2 (iFap484) [extra Cellular (iFap484)] + Sodium_Na (iFap484) [extra Cellular (iFap484)] -> L-Alanine_C3H7NO2 (iFap484) [cytosol (iFap484)] + Sodium_Na (iFap484) [cytosol (iFap484)]

131. PPAt4pp (iFap484) (PPAt4pp_iFap484)
   Propionate (n-C3:0)_C3H5O2 (iFap484) [extra Cellular (iFap484)] + Sodium_Na (iFap484) [extra Cellular (iFap484)] -> Propionate (n-C3:0)_C3H5O2 (iFap484) [cytosol (iFap484)] + Sodium_Na (iFap484) [cytosol (iFap484)]

132. SERt4pp (iFap484) (SERt4pp_iFap484)
   Sodium_Na (iFap484) [extra Cellular (iFap484)] + L-Serine_C3H7NO3 (iFap484) [extra Cellular (iFap484)] -> Sodium_Na (iFap484) [cytosol (iFap484)] + L-Serine_C3H7NO3 (iFap484) [cytosol (iFap484)]

133. GLYt4pp (iFap484) (GLYt4pp_iFap484)
   Glycine_C2H5NO2 (iFap484) [extra Cellular (iFap484)] + Sodium_Na (iFap484) [extra Cellular (iFap484)] -> Sodium_Na (iFap484) [cytosol (iFap484)] + Glycine_C2H5NO2 (iFap484) [cytosol (iFap484)]

134. THRt4pp (iFap484) (THRt4pp_iFap484)
   Sodium_Na (iFap484) [extra Cellular (iFap484)] + L-Threonine_C4H9NO3 (iFap484) [extra Cellular (iFap484)] -> Sodium_Na (iFap484) [cytosol (iFap484)] + L-Threonine_C4H9NO3 (iFap484) [cytosol (iFap484)]

135. PROt4pp (iFap484) (PROt4pp_iFap484)
   L-Proline_C5H9NO2 (iFap484) [extra Cellular (iFap484)] + Sodium_Na (iFap484) [extra Cellular (iFap484)] -> L-Proline_C5H9NO2 (iFap484) [cytosol (iFap484)] + Sodium_Na (iFap484) [cytosol (iFap484)]

136. TYRt4pp (iFap484) (TYRt4pp_iFap484)
   L-Tyrosine_C9H11NO3 (iFap484) [extra Cellular (iFap484)] + Sodium_Na (iFap484) [extra Cellular (iFap484)] -> L-Tyrosine_C9H11NO3 (iFap484) [cytosol (iFap484)] + Sodium_Na (iFap484) [cytosol (iFap484)]

137. FACOAL181t2pp (iFap484) (FACOAL181t2pp_iFap484)
   Coenzyme A_C21H36N7O16P3S (iFap484) [cytosol (iFap484)] + H+_ (iFap484) [extra Cellular (iFap484)] + ATP_C10H16N5O13P3 (iFap484) [cytosol (iFap484)] + octadecenoate (n-C18:1)_C18H33O2 (iFap484) [extra Cellular (iFap484)] -> AMP_C10H14N5O7P (iFap484) [cytosol (iFap484)] + H+_ (iFap484) [cytosol (iFap484)] + Diphosphate_H4O7P2 (iFap484) [cytosol (iFap484)] + Octadecenoyl-CoA (n-C18:1CoA)_C39H64N7O17P3S (iFap484) [cytosol (iFap484)]

138. FACOAL100t2pp (iFap484) (FACOAL100t2pp_iFap484)
   Coenzyme A_C21H36N7O16P3S (iFap484) [cytosol (iFap484)] + H+_ (iFap484) [extra Cellular (iFap484)] + ATP_C10H16N5O13P3 (iFap484) [cytosol (iFap484)] + Decanoate (n-C10:0)_C10H20O2 (iFap484) [extra Cellular (iFap484)] -> AMP_C10H14N5O7P (iFap484) [cytosol (iFap484)] + H+_ (iFap484) [cytosol (iFap484)] + Diphosphate_H4O7P2 (iFap484) [cytosol (iFap484)] + Decanoyl-CoA (n-C10:0CoA)_C31H54N7O17P3S (iFap484) [cytosol (iFap484)]